GCA_001314995.1 (dienerlab/2026_strain_course): N-acetylneuraminate and N-acetylmannosamine degradation I
Organism: an organism or community that the file does not name
3 reactions and 2 genes.

1. N-Acetylneuraminate pyruvate-lyase (N-acetyl-D-mannosamine-forming), EC 4.1.3.3
   Neu5Ac <-> Pyruvate + N-Acetyl-D-mannosamine  (cytosol)
   Genes: CP012938_1_1517 or CP012938_1_644
   KEGG R01811; MetaNetX MNXR95296

2. N-Acetylneuraminate pyruvate-lyase (N-acetyl-D-mannosamine-forming), EC 4.1.3.3
   5-acetamido-3,5-dideoxy-D-glycero-alpha-D-galacto-non-2-ulopyranosonate <-> Pyruvate + N-Acetyl-D-mannosamine  (cytosol)
   Genes: CP012938_1_1517 or CP012938_1_644

3. N-Acetylneuraminate pyruvate-lyase (N-acetyl-D-mannosamine-forming), EC 4.1.3.3
   5-acetamido-3,5-dideoxy-D-glycero-beta-D-galacto-non-2-ulopyranosonate <-> Pyruvate + N-Acetyl-D-mannosamine  (cytosol)
   Genes: CP012938_1_1517 or CP012938_1_644